Others in Escherichia coli KTE2
Subsystem of AGORA2 Escherichia coli KTE2, a genome-scale metabolic model of Escherichia coli KTE2, version 2.01. It holds 6 reactions and 8 genes.

reaction | equation | compartment | EC | gene rule | PMID
Carnityl-CoA dehydratse | L-Carnitinyl-CoA <-> crotonobetainyl-CoA + Water | cytosol | 4.2.1.149 | WCA_RS17540 or WP_000004399.1 | -
2,3-dihydroxybenzoate adenylate synthase | 2,3-Dihydroxybenzoate + ATP + proton -> (2,3-Dihydroxybenzoyl)adenylate + Diphosphate | cytosol | 2.7.7.58 | WCA_RS13555 | -
Protein arginine iminohydrolase | L-Arginyl-Protein + Water + proton <-> Ammonium + Protein L-citrulline | cytosol | - | WCA_RS15065 | -
NADPH protein-disulfide oxidoreductase | Nicotinamide adenine dinucleotide phosphate + Protein dithiol <-> proton + Nicotinamide adenine dinucleotide phosphate - reduced + Protein disulfide | cytosol | - | WCA_RS19205 | -
triphosphoribosyl-dephospho-CoA synthase | ATP + Dephospho-CoA + proton <-> Adenine + 2-(5-triphosphoribosyl)-3-dephospho-CoA | cytosol | - | WCA_RS04205 or WP_001295473.1 | -
Peptide-methionine thioredoxin-disulfide S-oxidoreductase | Water + Peptide-L-methionine + Oxidized thioredoxin <-> Peptide-L-methionine (R)-S-oxide + Reduced thioredoxin | cytosol | - | WCA_RS07825 | -

Genes: WCA_RS17540, WP_000004399.1, WCA_RS13555, WCA_RS15065, WCA_RS19205, WCA_RS04205, WP_001295473.1, WCA_RS07825